Exchange and demand reactions in Achromobacter xylosoxidans
Subsystem of Achromobacter xylosoxidans GCA_034424905.1 (cristalzucsd/Achromobacter_xylosoxidans), a genome-scale metabolic model of Achromobacter xylosoxidans. It holds 356 reactions.

Boundary reactions, extracellular, both ways: Phosphate; CO2; Iron (Fe3+); H+; Manganese; Succinate; Fe2+; Zinc; Magnesium; Calcium; Nickel; Copper; Selenate; Co2+; H2O; Molybdate; Sulfate; Ammonium; Potassium; Sodium; Chloride; O2; Tungstate; Selenite.

Boundary reactions, extracellular, leaves the system: L-Methionine; L-Methionine Sulfoxide; N-Acetyl-D-glucosamine; Cellobiose; L-Carnitine; Hypoxanthine; L-Isoleucine; Choline; L-Lactate; L-Leucine; D-Gluconate; Nitrate; Ornithine; L-Glutamine; L-Proline; Glycerol; D-Mannose; Adenine; 4-Aminobutanoate; Acetate; 2-Oxoglutarate; L-Alanine; L-Arginine; L-Aspartate; Pyruvate; Thymidine; D-Ribose; L-Tyrosine; Cytidine; Deoxycytidine; Fumarate; D-Sorbitol; L-Glutamate; Guanine; Biotin; Putrescine; Spermidine; Thymine; Xanthosine; D-Glucose; Allantoin; Uracil; L-Valine; Xanthine; Deoxyguanosine; L-Arabinose; D-Fructose; D-Galactose; D-Xylose; Deoxyuridine; Formate; Glycine; Hydrogen; L-Lysine; L-Serine; Thiamin; L-Tryptophan; Deoxyinosine; FMN; Oxidized glutathione; Trimethylamine N-oxide; Acetaldehyde; Melibiose; Sucrose; Trehalose; Hexadecenoate (n-C16:1); D-Lactate; Tetradecenoate (n-C14:1); Hydrogen sulfide; Reduced glutathione; Meso-2,6-Diaminoheptanedioate; N-Acetylneuraminate; AMP; Dihydroxyacetone; L-Fucose; D-Methionine; L-tartrate; Taurine; Maltopentaose; D-Glyceraldehyde; D-Glucuronate; NMN; Urea; D-Fructose 6-phosphate; L-Rhamnose; Tetradecanoate (n-C14:0); Glycolate; D-Glucose 6-phosphate; 2-Dehydro-3-deoxy-D-gluconate; S-Methyl-L-methionine; D-Galactarate; L-Idonate; Indole; 3-hydroxycinnamic acid; Acetoacetate; N-Acetyl-D-mannosamine; D-Galacturonate; Adenosine; Inosine; Glycerol 3-phosphate; Butyrate (n-C4:0); Lactose; Octadecanoate (n-C18:0); Cob(I)alamin; Nicotinate; Deoxyadenosine; D-Serine; D-Glucosamine 6-phosphate; 1,5-Diaminopentane; Octadecenoate (n-C18:1); Cyanate; D-Galactonate; Glycine betaine; Sulfite; L-Ascorbate; Beta-Alanine; Agmatine; Myo-Inositol hexakisphosphate; Phosphonate; Hexanoate (n-C6:0); L-Lyxose; N-Acetylmuramate; Decanoate (n-C10:0); D-Allose; Octanoate (n-C8:0); Gamma-butyrobetaine; L-Xylulose; GDP; GTP; Trimethylamine; D-Fructuronate; Maltotriose; Cobinamide; Aerobactin; Coprogen; Methane; Adenosylcobalamin; Propionate (n-C3:0); Nitric oxide; Flavin adenine dinucleotide oxidized; Methanol; Fe(III)dicitrate; Fe(III)hydroxamate; Ferrichrome; Fe-enterobactin; Generic ferrioxamine-Fe-III; 3 AMP; Guanosine 3 phosphate; 3 UMP; (R)-Glycerate.

Boundary reactions, extracellular, leaves the system: (enterobacterial common antigen)x4 core oligosaccharide lipid A; D-Malate; Mercury charged 2; Protoheme; Methanesulfonate; 2',3'-Cyclic AMP; 2',3'-Cyclic GMP; 2',3'-Cyclic UMP; Sulfoacetate; Butanesulfonate; Ethanesulfonate; Tyramine; IMP; Fe(III)hydoxamate, unloaded; 2,3-diaminopropionate; Cadmium; Enterochelin; Ferrichrome minus Fe(III); Cys Gly; N,N'-diacetylchitobiose; GMP; Hydrogen peroxide; UMP; Pyridoxamine; Fructoselysine; Phosphoethanolamine KDO(2)-lipid (A); Hepta-acylated core oligosaccharide lipid A (E. coli); Ethanolamine; Hexadecanoate (n-C16:0); D-Glucarate; D-Alanine; D-Mannitol; Maltose; (R)-Pantothenate; L-Asparagine; Citrate; L-Malate; D-Glucosamine; Myo-Inositol; L-Phenylalanine; L-Threonine; Uridine; Dodecanoate (n-C12:0); Alpha-D-Ribose 5-phosphate; Glycerol 2-phosphate; Hepta-acylated KDO(2)-lipid (A); CMP; Maltohexaose; Cytosine; Ethanol; Sn-Glycero-3-phosphoethanolamine; Phenylacetaldehyde; L-Histidine; Dimethyl sulfoxide; (S)-Propane-1,2-diol; Phenylpropanoate; N-Acetyl-D-glucosamine 1-phosphate; Galactitol; D-Glucuronate 1-phosphate; L-Threonine O-3-phosphate; Formaldehyde; Pyridoxine; N-Acetyl-D-galactosamine; Sulfur dioxide; Dimethyl sulfide; N-Acetyl-D-galactosamine 1-phosphate; Hydrogen cyanide; Phosphotyrosine; UDP-N-acetyl-D-glucosamine; UDP-N-acetyl-D-galactosamine; UDPglucose; UDPgalactose; UDP-D-glucuronate; 1,4-alpha-D-glucan; O-Phospho-L-serine; Xanthosine 5'-phosphate; DAMP; DIMP C10H12N4O7P; Isethionic acid; Arsenite; Thiocyanate; Ferric 2,3-dihydroxybenzoylserine; Ferroxamine minus Fe(3); Sn-Glycero-3-phosphocholine; Glycerophosphoglycerol; Sn-Glycero-3-phospho-1-inositol; Glycerophosphoserine; Phenethylamine; 3,4-Dihydroxyphenylacetaldehyde; L-Cysteine; Guanosine; Orotate; 2(alpha-D-Mannosyl)-D-glycerate; L-methionine-R-sulfoxide; DGMP; 4-Hydroxyphenylacetaldehyde; 3-(3-hydroxy-phenyl)propionate; D-Mannose 6-phosphate; Thiosulfate; Nitrous oxide; Maltotetraose; D-Alanyl-D-alanine; DTMP; Lipoate; Pyridoxal; D-Glucose 1-phosphate; L-Prolinylglycine; Beta D-Galactose; DUMP; (R)-Propane-1,2-diol; Superoxide anion; Alpha-D-Galactose 1-phosphate; DCMP; 2',3'-Cyclic CMP; 3 CMP; Urate; Shikimate; Coprogen unloaded (no Fe(III)); Silver; D-Cysteine; O-Acetyl-L-serine; Cu+; Aerobactin minus Fe3; Dopamine; D-tartrate; L-Galactonate; L-Homoserine; D-Carnitine; L-alanine-D-glutamate-meso-2,6-diaminoheptanedioate-D-alanine; 5-Dehydro-D-gluconate; L-alanine-D-glutamate-meso-2,6-diaminoheptanedioate; Psicoselysine; N-Acetyl-D-glucosamine(anhydrous)N-Acetylmuramic acid; Propanal; L-alanine-D-glutamate; 5-Methylthio-D-ribose; L-alanine-L-glutamate; Tetracycline; Minocycline; Arbutin; D-Xylonate; (2R,4S)-2-methyl-2,3,3,4-tetrahydroxytetrahydrofuran; Doxorubicin; 2,3-Dihydroxypropane-1-sulfonate; Cesium ion; Fusidic acid; Methylphosphonic acid; Chloramphenicol; Novobiocin; 2 Deoxy D glucose.

Boundary reactions, extracellular, leaves the system: Sulphoquinovose; 4-aminobenzoyl-glutamate; Rifampin; 1-O-methyl-Beta-D-glucuronate; Quinate; 3-Hydroxypropanoate; 2-Oxobutanoate; Glyoxylate; Glycogen; Gamma-glutamyl-gamma aminobutyric acid; 4-Hydroxybenzoate; Oxalate; N-Acetyl-L-glutamate; D-Glutamate; L-Citrulline; Hydroxylamine; Gly asp L; Gly glu L; L alanylglycine; Gly pro L; Ala L asp L; Ala Gln; Ala L glu L; Ala His; Ala Leu; Ala L Thr L; Gly asn L; Gly Gln; Gly Met; Met L ala L.

Boundary reactions, cytoplasm, leaves the system: Uracil.

Boundary reactions, extracellular, closed by default: Nitrite.